AGORA2 Escherichia coli KTE145: Vitamin B2 metabolism
Organism: Escherichia coli KTE145
16 reactions and 24 genes.

1. 3,4-Dihydroxy-2-butanone-4-phosphate synthase (DB4PS), EC 4.1.99.12
   D-ribulose 5-phosphate(2-) -> 3,4-dihydroxy-2-butanone 4-phosphate + Formate + proton  (cytosol)
   Genes: 1169390.3.3292_6.peg
   MetaNetX MNXR26412

2. riboflavin synthase (RBFSa), EC 2.5.1.9
   4-(1-D-Ribitylamino)-5-aminouracil + 3,4-dihydroxy-2-butanone 4-phosphate -> 6,7-Dimethyl-8-(1-D-ribityl)lumazine + 2 Water + hydrogenphosphate  (cytosol)
   Genes: 1169390.3.526_8.peg
   MetaNetX MNXR82301

3. riboflavin synthase (RBFSb), EC 2.5.1.9
   2 6,7-Dimethyl-8-(1-D-ribityl)lumazine -> 4-(1-D-Ribitylamino)-5-aminouracil + Riboflavin  (cytosol)
   Genes: 1169390.3.1728_10.peg
   MetaNetX MNXR84099

4. CTP:riboflavin 5-phosphotransferase (RBF5PT)
   CTP + Riboflavin <-> CDP + FMN + proton  (cytosol)
   Genes: WP_001296434.1

5. Acid Phosphatase (FMN) (ACP1_FMN_), EC 3.1.3.2
   FMN + Water -> hydrogenphosphate + Riboflavin  (cytosol)
   Genes: WP_000114251.1
   MetaNetX MNXR68280

6. Riboflavin Kinase (RBFK), EC 2.7.1.26
   ATP + Riboflavin -> ADP + FMN + proton  (cytosol)
   Genes: 1169390.3.115_19_17.peg
   KEGG R00549; MetaNetX MNXR103429

7. FMN Adenylyltransferase (FMNAT), EC 2.7.7.2
   ATP + FMN + proton -> Flavin adenine dinucleotide oxidized + Diphosphate  (cytosol)
   Genes: 1169390.3.115_19_17.peg
   Rhea 17240; KEGG R00161; MetaNetX MNXR95501

8. FMN reductase (FMNRx), EC 1.5.1.29
   FMN + proton + Nicotinamide adenine dinucleotide - reduced -> Reduced FMN + Nicotinamide adenine dinucleotide  (cytosol)
   Genes: WK5_RS17755 or WP_001028095.1 or WP_001179443.1
   MetaNetX MNXR69003

9. diaminohydroxyphosphoribosylaminopryrimidine deaminase (25drapp) (DHPPDA2), EC 3.5.4.26
   2,5-Diamino-6-(ribosylamino)-4-(3H)-pyrimidinone 5-phosphate + Water + proton -> 5-Amino-6-(5-phosphoribosylamino)uracil + Ammonium  (cytosol)
   Genes: 1169390.3.525_2_5.peg

10. 5-amino-6-(5-phosphoribosylamino)uracil reductase (APRAUR), EC 1.1.1.193
   5-Amino-6-(5-phosphoribosylamino)uracil + proton + Nicotinamide adenine dinucleotide phosphate - reduced -> 5-Amino-6-(5-phosphoribitylamino)uracil + Nicotinamide adenine dinucleotide phosphate  (cytosol)
   Genes: 1169390.3.525_2_5.peg
   MetaNetX MNXR745

11. pyrimidine phosphatase (PMDPHT), EC 3.1.3.-
   5-Amino-6-(5-phosphoribitylamino)uracil + Water -> 4-(1-D-Ribitylamino)-5-aminouracil + hydrogenphosphate  (cytosol)
   Genes: WP_001350296.1
   MetaNetX MNXR4352

12. Ferroxidase (FERO), EC 1.16.3.1
   4 Fe2+ + 4 proton + O2 -> 4 Fe3+ + 2 Water  (cytosol)
   Genes: WK5_RS18385
   MetaNetX MNXR2250

13. GTP cyclohydrolase II (GTPCII), EC 3.5.4.25
   GTP + 3 Water -> 2,5-Diamino-6-hydroxy-4-(5-phosphoribosylamino)-pyrimidine + Formate + 2 proton + Diphosphate  (cytosol)
   Genes: 1169390.3.1429.peg
   MetaNetX MNXR2835

14. diaminohydroxyphosphoribosylaminopyrimidine deaminase (DHPPDA), EC 3.5.4.26
   2,5-Diamino-6-hydroxy-4-(5-phosphoribosylamino)-pyrimidine + Water + proton -> 5-Amino-6-(5-phosphoribosylamino)uracil + Ammonium  (cytosol)
   Genes: (WK5_RS20215 and WK5_RS20215) or (WP_000012245.1 or WK5_RS08100)
   MetaNetX MNXR82287

15. GTP diphosphokinase (GTPDPK), EC 2.7.6.5
   ATP + GTP -> AMP + Guanosine 3-diphosphate 5-triphosphate + proton  (cytosol)
   Genes: WK5_RS08630 or WK5_RS04050 or WP_000226815.1
   MetaNetX MNXR69192

16. 5-Nucleotidase (dTMP) (NTD5_a), EC 3.1.3.35, 3.1.3.5, 3.1.3.89
   Water + NMN -> hydrogenphosphate + N-Ribosylnicotinamide  (cytosol)
   Genes: (WK5_RS02550 or WK5_RS19890 or WK5_RS02535 or WK5_RS02545) or WK5_RS01915
   MetaNetX MNXR15016